Propanoate metabolism in Segatella bryantii
Subsystem of 77095.0 (lanl/friendlyNets), a genome-scale metabolic model of Segatella bryantii. It holds 7 reactions and 7 genes.
The model file names no subsystems; reactions are grouped by the subsystem or pathway that their identifiers have in BiGG, VMH, KEGG or MetaCyc, so a group may be only a fragment of its pathway.

1. (S)-methylmalonyl-CoA carboxy-lyase (propanoyl-CoA-forming) (rxn00672_c0), EC 4.1.1.41, 4.1.1.94, 7.2.4.3
   D-methylmalonyl-CoA + H+ => Propionyl-CoA + CO2  (cytosol)
   Genes: UKK76990.1

2. propanoyl-CoA:formate C-propanoyltransferase (rxn04794_c0), EC 2.3.1.-, 2.3.1.54
   CoA + 2-Oxobutyrate <=> Formate + Propionyl-CoA  (cytosol)
   Genes: UKK76594.1

3. propanoyl-CoA:phosphate propanoyltransferase (rxn00670_c0), EC 2.3.1.-, 2.3.1.222, 2.3.1.8
   Phosphate + Propionyl-CoA <=> Propionyl phosphate + CoA  (cytosol)
   Genes: UKK76143.1

4. glycerone-phosphate phosphate-lyase (methylglyoxal-forming) (rxn00748_c0), EC 4.2.3.3
   Glycerone-phosphate => 2-Oxopropanal + Phosphate  (cytosol)
   Genes: UKK75107.1

5. aldose reductase (methylglyoxal) (rxn01832_c0), EC 1.1.1.-
   NADPH + H+ + 2-Oxopropanal <=> Acetol + NADP  (cytosol)
   Genes: UKK76767.1

6. Propionyladenylate:CoA propionyltransferase (rxn00675_c0), EC 6.2.1.1, 6.2.1.17
   Propionyladenylate + CoA => AMP + H+ + Propionyl-CoA  (cytosol)
   Genes: UKK76127.1

7. Propane-1,2-diol:NAD+ oxidoreductase (rxn01615_c0), EC 1.1.1.77
   1,2-Propanediol + NAD <=> L-Lactaldehyde + NADH + H+  (cytosol)
   Genes: UKK75894.1